Galactose metabolism in Staphylococcus aureus (strain NCTC 8325)
Subsystem of Path2Models BMID000000141098, a genome-scale metabolic model of Staphylococcus aureus (strain NCTC 8325). It holds 17 reactions and 18 genes.
The model assigns no subsystems; reactions are grouped by the KEGG pathway of their KEGG reaction, so a group may be only a fragment of its pathway. Arrows are two-way because the pipeline did not curate directions.

1. alpha-D-Glucose 1-phosphate 1,6-phosphomutase (MNXR34277_i), EC 5.4.2.10, 5.4.2.2, 5.4.2.5, 5.4.2.6, 5.4.2.8
   alpha-D-glucose 6-phosphate(2-) ⇌ alpha-D-glucose 1-phosphate(2-)  (intracellular)
   Genes: SAOUHSC_02793

2. UTP:alpha-D-glucose-1-phosphate uridylyltransferase (MNXR37123_i), EC 2.7.7.9
   H(+) + diphosphate(3-) + UDP-D-glucose(2-) ⇌ H(+) + UTP (3-) + alpha-D-glucose 1-phosphate(2-)  (intracellular)
   Genes: SAOUHSC_02801

3. UTP:D-Tagatose 6-phosphate 1-phosphotransferase (MNXR59464_i), EC 2.7.1.11
   2 H(+) + D-tagatose 1,6-bisphosphate + UDP ⇌ UTP (3-) + D-tagatofuranose 6-phosphate(2-)  (intracellular)
   Genes: SAOUHSC_01807 or SAOUHSC_02453

4. ATP:D-tagatose-6-phosphate 1-phosphotransferase (MNXR4173_i), EC 2.7.1.11, 2.7.1.144, 2.7.1.145, 2.7.1.56
   H(+) + D-tagatose 1,6-bisphosphate + ADP ⇌ ATP + D-tagatofuranose 6-phosphate(2-)  (intracellular)
   Genes: SAOUHSC_02453 or SAOUHSC_01807

5. CTP:D-Tagatose 6-phosphate 1-phosphotransferase (MNXR59463_i), EC 2.7.1.11
   2 H(+) + D-tagatose 1,6-bisphosphate + CDP ⇌ CTP(3-) + D-tagatofuranose 6-phosphate(2-)  (intracellular)
   Genes: SAOUHSC_01807 or SAOUHSC_02453

6. ITP:D-Tagatose 6-phosphate 1-phosphotransferase (MNXR59465_i), EC 2.7.1.11
   2 H(+) + D-tagatose 1,6-bisphosphate + IDP ⇌ ITP(3-) + D-tagatofuranose 6-phosphate(2-)  (intracellular)
   Genes: SAOUHSC_01807 or SAOUHSC_02453

7. D-Galactose 6-phosphate ketol-isomerase (MNXR55526_i), EC 5.3.1.26
   D-tagatofuranose 6-phosphate(2-) ⇌ D-galactose 6-phosphate  (intracellular)
   Genes: SAOUHSC_02454 or SAOUHSC_02455

8. Lactose 6-phosphate 6-phosphogalactohydrolase (MNXR59466_i), EC 3.2.1.85
   H2O + lactose 6-phosphate ⇌ beta-D-glucose + D-galactose 6-phosphate  (intracellular)
   Genes: SAOUHSC_02449

9. ATP:alpha-D-glucose 6-phosphotransferase (MNXR14890_i), EC 2.7.1.1, 2.7.1.2
   H(+) + alpha-D-glucose 6-phosphate(2-) + ADP ⇌ ATP + alpha-D-glucose  (intracellular)
   Genes: SAOUHSC_01646

10. alpha-D-Glucose 6-phosphate phosphohydrolase (MNXR14892_i), EC 3.1.3.9
   H2O + alpha-D-glucose 6-phosphate(2-) ⇌ phosphate + alpha-D-glucose  (intracellular)
   Genes: SAOUHSC_01646

11. Protein-N(pai)-phosphohistidine:sugar N(pai)-phosphotransferase (MNXR16200_i), EC 2.7.1.69
   2 H(+) + galactitol 1-phosphate + Protein histidine ⇌ galactitol + Protein N(pi)-phospho-L-histidine  (intracellular)
   Genes: SAOUHSC_00214 or SAOUHSC_00215 or SAOUHSC_00216

12. Protein-N(pai)-phosphohistidine:sugar N(pai)-phosphotransferase (MNXR15663_i), EC 2.7.1.69
   2 H(+) + lactose 6-phosphate + Protein histidine ⇌ lactose + Protein N(pi)-phospho-L-histidine  (intracellular)
   Genes: SAOUHSC_02450 or SAOUHSC_02451

13. D-tagatose 1,6-bisphosphate D-glyceraldehyde-3-phosphate-lyase (glycerone-phosphate-forming) (MNXR5031_i), EC 4.1.2.40
   D-tagatose 1,6-bisphosphate ⇌ D-glyceraldehyde 3-phosphate + glycerone phosphate  (intracellular)
   Genes: SAOUHSC_02452

14. Stachyose fructohydrolase (MNXR59507_i), EC 3.2.1.26
   stachyose + H2O ⇌ beta-D-fructofuranose + manninotriose  (intracellular)
   Genes: SAOUHSC_02268

15. sucrose glucohydrolase (MNXR55928_i), EC 3.2.1.10, 3.2.1.20, 3.2.1.26, 3.2.1.48
   sucrose + H2O ⇌ beta-D-fructofuranose + D-glucopyranose  (intracellular)
   Genes: SAOUHSC_01601

16. Raffinose fructohydrolase (MNXR55876_i), EC 3.2.1.26
   H2O + raffinose ⇌ melibiose + beta-D-fructofuranose  (intracellular)
   Genes: SAOUHSC_02268

17. UDP-glucose 4-epimerase (MNXR55998_i), EC 5.1.3.2
   UDP-D-glucose(2-) ⇌ UDP-alpha-D-galactose  (intracellular)
   Genes: SAOUHSC_00088 or SAOUHSC_00127